SRR9220721.asm1 (Gibbons-Lab/2021_microbiome_course_data): Vitamins and Cofactor Biosynthesis
Organism: an organism or community that the file does not name
7 reactions and 6 genes.
The model file names no subsystems; reactions are grouped by the subsystem or pathway that their identifiers have in BiGG, VMH, KEGG or MetaCyc, so a group may be only a fragment of its pathway.

1. Adenosylcobinamide-phosphate synthase (ADCPS2), EC 6.3.1.10
   Adenosyl-cobyric acid + D-1-Aminopropan-2-ol O-phosphate + ATP -> Adenosyl cobinamide phosphate + ADP + H+ + Phosphate  (cytosol)
   Genes: k141_149_5 or k141_170_10

2. Hydroxymethylpyrimidine kinase (CTP) (HMPK2)
   4-Amino-5-hydroxymethyl-2-methylpyrimidine + CTP -> 4-Amino-2-methyl-5-phosphomethylpyrimidine + CDP + H+  (cytosol)
   Genes: k141_206_150

3. Hydroxymethylpyrimidine kinase (UTP) (HMPK3)
   4-Amino-5-hydroxymethyl-2-methylpyrimidine + UTP -> 4-Amino-2-methyl-5-phosphomethylpyrimidine + H+ + UDP  (cytosol)
   Genes: k141_206_150

4. Hydroxymethylpyrimidine kinase (GTP) (HMPK4)
   4-Amino-5-hydroxymethyl-2-methylpyrimidine + GTP -> 4-Amino-2-methyl-5-phosphomethylpyrimidine + GDP + H+  (cytosol)
   Genes: k141_206_150

5. 5,10-methylenetetrahydrofolate reductase (FADH2) (MTHFR), EC 1.7.99.5
   FADH2 + H+ + 5,10-Methylenetetrahydrofolate -> 5-Methyltetrahydrofolate + FAD  (cytosol)
   Genes: k141_195_186

6. Phosphopantothenate-cysteine ligase (PPNCL), EC 6.3.2.5
   D-4'-Phosphopantothenate + CTP + L-Cysteine -> N-((R)-4-Phosphopantothenoyl)-L-cysteine + CDP + H+ + Phosphate  (cytosol)
   Genes: k141_94_18

7. Protoporphyrinogen oxidase (anaerobic, menaquinone) (PPPGO2)
   3 Menaquinone 8 + Protoporphyrinogen IX -> 3 Menaquinol 8 + Protoporphyrin  (cytosol)
   Genes: k141_80_79